Gut microbiome atlas model msp_0377: Terpenoid backbone biosynthesis
Organism: Bacteroides barnesiae (metagenomic species pangenome msp_0377)
16 reactions.
The model file names no subsystems; reactions are grouped by the subsystem or pathway that their identifiers have in BiGG, VMH, KEGG or MetaCyc, so a group may be only a fragment of its pathway.

1. (R)-Mevalonate:NAD+ oxidoreductase (CoA-acetylating) (rxn01500), EC 1.1.1.88
   2 NAD + CoA + Mevalonic acid <-> 2 NADH + 2 H+ + HMG-CoA  (cytosol)

2. ATP:(R)-5-phosphomevalonate phosphotransferase (rxn02322), EC 2.7.4.2
   ATP + 5-phosphomevalonate <-> ADP + 5-diphosphomevalonate  (cytosol)

3. ATP:(R)-5-diphosphomevalonate carboxy-lyase (dehydrating) (rxn00829), EC 4.1.1.33
   ATP + 5-diphosphomevalonate -> ADP + Phosphate + CO2 + Isopentenyldiphosphate  (cytosol)

4. Isopentenyl-diphosphate delta3-delta2-isomerase (rxn00830), EC 5.3.3.2
   Isopentenyldiphosphate <-> DMAPP  (cytosol)

5. Dimethylallyl-diphosphate:isopentenyl-diphosphate (rxn01213), EC 2.5.1.1, 2.5.1.10, 2.5.1.29
   Isopentenyldiphosphate + DMAPP -> PPi + Geranyldiphosphate  (cytosol)

6. Geranyl-diphosphate:isopentenyl-diphosphate geranyltrans-transferase (rxn01466), EC 2.5.1.1, 2.5.1.10, 2.5.1.29
   Isopentenyldiphosphate + Geranyldiphosphate -> PPi + Farnesyldiphosphate  (cytosol)

7. trans,trans-Farnesyl-diphosphate:isopentenyl-diphosphate (rxn01486), EC 2.5.1.29
   Isopentenyldiphosphate + Farnesyldiphosphate -> PPi + Geranylgeranyl diphosphate  (cytosol)

8. Hexaprenyl-pyrophosphate-synthase (rxn13477), EC 2.5.1.83
   3 Isopentenyldiphosphate + Farnesyldiphosphate -> 3 PPi + all-trans-Hexaprenyl diphosphate  (cytosol)

9. di-trans,poly-cis-Decaprenyl-diphosphate:isopentenyl-diphosphate (rxn04308), EC 2.5.1.31
   7 Isopentenyldiphosphate + trans,trans,cis-Geranylgeranyl diphosphate -> 7 PPi + Bactoprenyl diphosphate  (cytosol)

10. CTP: 2-C-Methyl-D-erythritol 4-phosphate cytidylyltransferase (rxn03907), EC 2.7.7.60
   CTP + 2-C-methyl-D-erythritol4-phosphate <-> PPi + 4--cytidine5-diphospho-2-C-methyl-D-erythritol  (cytosol)

11. ATP: 4-(Cytidine 5'-diphospho)-2-C-methyl-D-erythritol (rxn03908), EC 2.7.1.148
   ATP + 4--cytidine5-diphospho-2-C-methyl-D-erythritol <-> ADP + 2-phospho-4--cytidine5-diphospho-2-C-methyl-D-erythritol  (cytosol)

12. 2-Phospho-4-(cytidine 5'-diphospho)-2-C-methyl-D-erythritol (rxn03910), EC 4.6.1.12
   CMP + 2-C-methyl-D-erythritol2-4-cyclodiphosphate -> 2-phospho-4--cytidine5-diphospho-2-C-methyl-D-erythritol  (cytosol)

13. 1-Deoxy-D-xylulose-5-phosphate isomeroreductase (rxn03958), EC 1.1.1.267
   NADP + 2-C-methyl-D-erythritol4-phosphate <-> NADPH + H+ + 1-deoxy-D-xylulose5-phosphate  (cytosol)

14. (E)-4-hydroxy-3-methylbut-2-en-1-yl-diphosphate:oxidized ferredoxinoxidoreductase (hydrating) (rxn14070), EC 1.17.7.1
   2-C-methyl-D-erythritol2-4-cyclodiphosphate + 2 Reducedferredoxin <-> H2O + 1-Hydroxy-2-methyl-2-butenyl 4-diphosphate + 2 Oxidizedferredoxin  (cytosol)

15. isopentenyl-diphosphate:NAD(P)+ oxidoreductase (rxn04113), EC 1.17.1.2
   NADPH + H+ + 1-Hydroxy-2-methyl-2-butenyl 4-diphosphate -> H2O + NADP + Isopentenyldiphosphate  (cytosol)

16. 1-hydroxy-2-methyl-2-(E)-butenyl 4-diphosphate reductase (dmpp) (rxn08352), EC 1.17.1.2
   NADH + H+ + 1-Hydroxy-2-methyl-2-butenyl 4-diphosphate -> H2O + NAD + DMAPP  (cytosol)